ModelinRefCondition (SystemsBioinformatics/cbmpy): Nitrogen metabolism
Organism: Synechocystis sp. PCC 6803
12 reactions and 13 genes.

1. Carbamate kinase, EC 2.7.2.2
   ATP + CO2 + Ammonium -> ADP + 2 H+ + Carbamoyl phosphate  (cytosol)
   Genes: sll0573

2. ferredoxin-nitrate reductase, EC 1.7.7.2
   2 H+ + 2 Reduced ferredoxin + Nitrate -> H2O + 2 Oxidized ferredoxin + Nitric acid  (cytosol)
   Genes: sll1454

3. Ferredoxin-Nitrite Reductase, EC 1.7.7.1
   8 H+ + 6 Reduced ferredoxin + Nitric acid -> 2 H2O + Ammonium + 6 Oxidized ferredoxin  (cytosol)
   Genes: slr0898

4. Cyanate aminohydrolase, EC 1.3.1.83
   3 H+ + Bicarbonate + Cyanate -> 2 CO2 + Ammonium  (cytosol)
   Genes: slr0899

5. glycine cleavage system, cytosol, EC 2.1.2.10
   NADH + CO2 + Ammonium + 5,10-Methylenetetrahydrofolate -> NAD+ + 5,6,7,8-Tetrahydrofolate + Glycine  (cytosol)
   Genes: sll0171

6. L-asparaginase, EC 3.5.1.1
   H2O + L-Asparagine -> L-Aspartate + Ammonium  (cytosol)
   Genes: sll0422

7. asparagine synthase (glutamine-hydrolysing), EC 6.3.5.4
   ATP + H2O + L-Glutamine + L-Aspartate -> H+ + Diphosphate + L-Glutamate + AMP + L-Asparagine  (cytosol)

8. glutamate dehydrogenase (NADP), EC 1.4.1.4
   H2O + NADP+ + L-Glutamate <-> H+ + NADPH + 2-Oxoglutarate + Ammonium  (cytosol)
   Genes: slr0710

9. L-glutamate_ferredoxin oxidoreductase, EC 1.4.7.1
   2 H+ + 2-Oxoglutarate + L-Glutamine + 2 Reduced ferredoxin -> 2 L-Glutamate + 2 Oxidized ferredoxin  (cytosol)
   Genes: sll1499

10. glutamine synthetase, EC 6.3.1.2
   ATP + L-Glutamate + Ammonium -> ADP + H+ + Phosphate + L-Glutamine  (cytosol)
   Genes: (slr0288) or (slr1756)

11. glutaminase, EC 3.5.1.2
   H2O + L-Glutamine -> L-Glutamate + Ammonium  (cytosol)
   Genes: slr2079

12. glutamate synthase (NADH2), EC 1.4.1.14
   H+ + NADH + 2-Oxoglutarate + L-Glutamine -> NAD+ + 2 L-Glutamate  (cytosol)
   Genes: sll1502 and sll1027

Genes: sll0422, slr0710, sll0573, slr2079, slr0898, sll1454, slr0899, sll1499, sll0171, sll1502, sll1027, slr0288, slr1756